Purine synthesis in Cutibacterium acnes SK182
Subsystem of AGORA2 Cutibacterium acnes SK182, a genome-scale metabolic model of Cutibacterium acnes SK182, version 2.01. It holds 11 reactions and 11 genes.

- N6-(1,2-Dicarboxyethyl)-AMP <-> AMP + Fumarate in the cytosol. adenylsuccinate lyase (EC 4.3.2.2), encoded by (HMPREF9205_RS10015 or WP_002519663.1) or (HMPREF9205_RS10015 or WP_002519663.1).
- (S)-2-[5-Amino-1-(5-phospho-D-ribosyl)imidazole-4-carboxamido]succinate <-> 5-Amino-1-(5-Phospho-D-ribosyl)imidazole-4-carboxamide + Fumarate in the cytosol. adenylosuccinate lyase (EC 4.3.2.2), encoded by (WP_002519663.1 or HMPREF9205_RS10015) or (HMPREF9205_RS10015 or WP_002519663.1).
- 10-Formyltetrahydrofolate + 5-Amino-1-(5-Phospho-D-ribosyl)imidazole-4-carboxamide <-> 5-Formamido-1-(5-phospho-D-ribosyl)imidazole-4-carboxamide + 5,6,7,8-Tetrahydrofolate in the cytosol. Phosphoribosylaminoimidazolecarboxamide Formyltransferase (EC 2.1.2.3), encoded by 679193.4.1101_12.peg.
- H2O + IMP <-> 5-Formamido-1-(5-phospho-D-ribosyl)imidazole-4-carboxamide in the cytosol. IMP Cyclohydrolase (EC 2.1.2.3, 3.5.4.10), encoded by 679193.4.1101_12.peg.
- L-glutamine + H2O + 5-Phospho-alpha-D-ribose 1-diphosphate -> L-glutamate + Diphosphate + 5-Phospho-beta-D-ribosylamine in the cytosol. Glutamine Phosphoribosyldiphosphate Amidotransferase (EC 2.4.2.14), encoded by 679193.4.1504.peg.
- ATP + Glycine + 5-Phospho-beta-D-ribosylamine -> ADP + N1-(5-Phospho-D-ribosyl)glycinamide + H+ + phosphate in the cytosol. phosphoribosylglycinamide synthetase (EC 6.3.4.13), encoded by 679193.4.98.peg.
- 10-Formyltetrahydrofolate + N1-(5-Phospho-D-ribosyl)glycinamide -> N2-Formyl-N1-(5-phospho-D-ribosyl)glycinamide + H+ + 5,6,7,8-Tetrahydrofolate in the cytosol. phosphoribosylglycinamide formyltransferase, irreversible (EC 2.1.2.2), encoded by 679193.4.1102_3.peg.
- ATP + N2-Formyl-N1-(5-phospho-D-ribosyl)glycinamide + L-glutamine + H2O -> ADP + 2-(Formamido)-N1-(5-phospho-D-ribosyl)acetamidine + L-glutamate + H+ + phosphate in the cytosol. Phosphoribosylformylglycinamidine Synthase (EC 6.3.5.3), encoded by 679193.4.104_6.peg.
- ATP + 2-(Formamido)-N1-(5-phospho-D-ribosyl)acetamidine -> ADP + 5-amino-1-(5-phospho-D-ribosyl)imidazole + 2 H+ + phosphate in the cytosol. phosphoribosylaminoimidazole synthase (EC 6.3.3.1), encoded by 679193.4.1505_8.peg.
- 5-amino-1-(5-phospho-D-ribosyl)imidazole + ATP + Bicarbonate -> 5-amino-1-(5-phospho-D-ribosyl)imidazole-4-carboxylate + ADP + H+ + phosphate in the cytosol. Phosphoribosylaminoimidazole carboxylase (EC 4.1.1.21), encoded by 679193.4.1050_22.peg or 679193.4.1051_9.peg.
- 5-amino-1-(5-phospho-D-ribosyl)imidazole-4-carboxylate + L-aspartate + ATP -> (S)-2-[5-Amino-1-(5-phospho-D-ribosyl)imidazole-4-carboxamido]succinate + ADP + H+ + phosphate in the cytosol. phosphoribosylaminoimidazolesuccinocarboxamide synthase (EC 6.3.2.6), encoded by 679193.4.103_10.peg.

Genes: HMPREF9205_RS10015, WP_002519663.1, 679193.4.1101_12.peg, 679193.4.1050_22.peg, 679193.4.1051_9.peg, 679193.4.1102_3.peg, 679193.4.1504.peg, 679193.4.98.peg, 679193.4.1505_8.peg, 679193.4.103_10.peg, 679193.4.104_6.peg